One subsystem of GCA_036503815.1 (dienerlab/2026_strain_course), a genome-scale metabolic model of an organism or community that the file does not name: 5 reactions and 8 genes.

- H2O + NAD + Benzaldehyde <=> 2 H+ + NADH + Benzoate in the cytosol. Benzaldehyde:NAD+ oxidoreductase (EC 1.2.1.29), encoded by AP027764_1_1132 or AP027764_1_2346 or AP027764_1_2454 or AP027764_1_2478 or AP027764_1_2542 or AP027764_1_3505.
- H2O + NAD + Gentisate aldehyde <=> 2 H+ + NADH + Gentisate in the cytosol. Gentisate aldehyde:NAD+ oxidoreductase (EC 1.2.1.29), encoded by AP027764_1_1132 or AP027764_1_2346 or AP027764_1_2454 or AP027764_1_2478 or AP027764_1_2542 or AP027764_1_3505.
- H2O + NAD + 4-Hydroxyphenylacetaldehyde <=> 2 H+ + NADH + 4-Hydroxyphenylacetate in the cytosol. 4-Hydroxyphenylacetaldehyde:NAD+ oxidoreductase (EC 1.2.1.5), encoded by AP027764_1_1132 or AP027764_1_2346 or AP027764_1_2454 or AP027764_1_2478 or AP027764_1_2542 or AP027764_1_3505.
- H2O + NAD + Protocatechuatealdehyde <=> 2 H+ + NADH + Homoprotocatechuate in the cytosol. 3,4-Dihydroxyphenylacetaldehyde:NAD+ oxidoreductase (EC 1.2.1.3), encoded by AP027764_1_1132 or AP027764_1_131 or AP027764_1_2346 or AP027764_1_2454 or AP027764_1_2478 or AP027764_1_2542 or AP027764_1_2605 or AP027764_1_3505.
- H2O + NAD + Cuminaldehyde <=> 2 H+ + NADH + p-Cumate in the cytosol. p-cumic aldehyde:NAD+ oxidoreductase (EC 1.2.1.29), encoded by AP027764_1_1132 or AP027764_1_2346 or AP027764_1_2454 or AP027764_1_2478 or AP027764_1_2542 or AP027764_1_3505.

Subsystem: p-cymene degradation to p-cumate